One subsystem of Gut microbiome atlas model msp_0986, a genome-scale metabolic model of Coprococcus catus (metagenomic species pangenome msp_0986): 10 reactions.
The model file names no subsystems; reactions are grouped by the subsystem or pathway that their identifiers have in BiGG, VMH, KEGG or MetaCyc, so a group may be only a fragment of its pathway.

1. 6,7-Dimethyl-8-(1-D-ribityl)lumazine:6,7-dimethyl-8-(1-D-ribityl), EC 2.5.1.9
   2 6-7-Dimethyl-8--1-D-ribityllumazine => Riboflavin + 4--1-D-Ribitylamino-5-aminouracil  (cytosol)

2. ATP:riboflavin 5'-phosphotransferase, EC 2.7.1.26
   ATP + Riboflavin => ADP + FMN  (cytosol)

3. FAD nucleotidohydrolase, EC 3.6.1.9, 3.6.1.18
   AMP + FMN => H2O + FAD  (cytosol)

4. ATP:FMN adenylyltransferase, EC 2.7.7.2
   ATP + FMN => PPi + FAD  (cytosol)

5. Riboflavin-5-phosphate phosphohydrolase (acid optimum), EC 3.1.3.2
   H2O + FMN => Phosphate + H+ + Riboflavin  (cytosol)

6. GTP 7,8-8,9-dihydrolase (pyrophosphate-forming), EC 3.5.4.25
   3 H2O + GTP => PPi + Formate + H+ + 2,5-Diamino-6-(5'-phosphoribosylamino)-4-pyrimidineone  (cytosol)

7. 2,5-Diamino-6-hydroxy-4-(5-phosphoribosylamino)-pyrimidine, EC 3.5.4.26
   H2O + H+ + 2,5-Diamino-6-(5'-phosphoribosylamino)-4-pyrimidineone => NH3 + 5-Amino-6--5-phosphoribosylaminouracil  (cytosol)

8. 5-amino-6-(5-phosphoribitylamino)uracil:NADP+ 1'-oxidoreductase, EC 1.1.1.193
   NADPH + H+ + 5-Amino-6--5-phosphoribosylaminouracil => NADP + 5-Amino-6--5-phosphoribitylaminouracil  (cytosol)

9. pyrimidine phosphatase, EC 3.1.3.-
   H2O + 5-Amino-6--5-phosphoribitylaminouracil => Phosphate + H+ + 4--1-D-Ribitylamino-5-aminouracil  (cytosol)

10. 3,4-Dihydroxy-2-butanone 4-phosphate synthase, EC 4.1.99.12
   D-Ribulose5-phosphate => Formate + H+ + 3-4-dihydroxy-2-butanone4-phosphate  (cytosol)

Subsystem: Riboflavin metabolism